Calvin-Benson-Bassham cycle in an organism or community that the file does not name
Subsystem of filtered-Reactions.tbl (DriesClose/Validation-PaRMMoSaHN), a genome-scale metabolic model of an organism or community that the file does not name. It holds 21 reactions and 9 genes.

reaction | equation | compartment | EC | gene rule | PMID
rxn00549_c0: D-Fructose-1,6-bisphosphate 1-phosphohydrolase | H2O + D-fructose-1,6-bisphosphate -> Phosphate + D-fructose-6-phosphate | cytosol | 3.1.3.11 | NOEMGP_01475 or NOEMGP_08360 | -
rxn00785_c0: D-Fructose 6-phosphate:D-glyceraldehyde-3-phosphate glycolaldehyde transferase | D-fructose-6-phosphate + Glyceraldehyde3-phosphate <-> D-Xylulose5-phosphate + D-Erythrose4-phosphate | cytosol | 2.2.1.1 | NOEMGP_13215 | -
rxn01116_c0: D-Ribulose-5-phosphate 3-epimerase | D-Ribulose5-phosphate <-> D-Xylulose5-phosphate | cytosol | 5.1.3.1 | NOEMGP_01975 | -
rxn01200_c0: Sedoheptulose-7-phosphate:D-glyceraldehyde-3-phosphate glycolaldehyde transferase | Glyceraldehyde3-phosphate + Sedoheptulose7-phosphate <-> ribose-5-phosphate + D-Xylulose5-phosphate | cytosol | 2.2.1.1 | NOEMGP_13215 | -
rxn04443_c0: sedoheptulose-7-phosphate:D-glyceraldehyde-3-phosphate glycolaldehydetransferase | ribose-5-phosphate + Aminofructose 6-phosphate <-> Sedoheptulose7-phosphate + Iminoerythrose 4-phosphate | cytosol | 2.2.1.1 | NOEMGP_13215 | -
rxn04678_c0: D-Sedoheptulose-7-phosphate:thiamin diphosphate glycolaldehydetransferase | TPP + Sedoheptulose7-phosphate <-> ribose-5-phosphate + 2-(1,2-Dihydroxyethyl)-TPP | cytosol | 2.2.1.1 | NOEMGP_13215 | -
rxn04676_c0: D-xylulose-5-phosphate:thiamin diphosphate glycolaldehydetransferase | TPP + D-Xylulose5-phosphate <-> Glyceraldehyde3-phosphate + 2-(1,2-Dihydroxyethyl)-TPP | cytosol | 2.2.1.1 | NOEMGP_13215 | -
rxn00747_c0: D-glyceraldehyde-3-phosphate aldose-ketose-isomerase | Glyceraldehyde3-phosphate <-> Glycerone-phosphate | cytosol | 5.3.1.1 | NOEMGP_21560 | -
rxn00786_c0: D-fructose-1,6-bisphosphate D-glyceraldehyde-3-phosphate-lyase (glycerone-phosphate-forming) | D-fructose-1,6-bisphosphate <-> Glycerone-phosphate + Glyceraldehyde3-phosphate | cytosol | 4.1.2.13, 4.1.2.7 | NOEMGP_08645 or NOEMGP_14735 | -
rxn01334_c0: Sedoheptulose 1,7-bisphosphate D-glyceraldehyde-3-phosphate-lyase | Sedoheptulose 1,7-bisphosphate <-> Glycerone-phosphate + D-Erythrose4-phosphate | cytosol | 4.1.2.13, 4.1.2.7 | NOEMGP_08645 or NOEMGP_14735 | -
rxn01870_c0: D-Fructose 1-phosphate D-glyceraldehyde-3-phosphate-lyase | D-fructose-1-phosphate <-> Glycerone-phosphate + D-Glyceraldehyde | cytosol | 4.1.2.13, 4.1.2.7 | NOEMGP_08645 or NOEMGP_14735 | -
rxn15116_c0: beta-D-fructose-1,6-bisphosphate D-glyceraldehyde-3-phosphate-lyase (glycerone-phosphate-forming) | 1,6-di-O-phosphonato-beta-D-fructofuranose <-> Glycerone-phosphate + Glyceraldehyde3-phosphate | cytosol | 4.1.2.13, 4.1.2.7 | NOEMGP_08645 or NOEMGP_14735 | -
rxn15228_c0: Sedoheptulose-7-phosphate:D-glyceraldehyde-3-phosphate glycolaldehyde transferase | Glyceraldehyde3-phosphate + Sedoheptulose7-phosphate <-> D-Xylulose5-phosphate + alpha-D-Ribose 5-phosphate | cytosol | 2.2.1.1 | NOEMGP_13215 | -
rxn15271_c0: beta-D-Fructose 6-phosphate:D-glyceraldehyde-3-phosphate glycolaldehyde transferase | Glyceraldehyde3-phosphate + 6-O-phosphonato-beta-D-fructofuranose <-> D-Xylulose5-phosphate + D-Erythrose4-phosphate | cytosol | 2.2.1.1 | NOEMGP_13215 | -
rxn15630_c0: sedoheptulose-7-phosphate:D-glyceraldehyde-3-phosphate glycolaldehydetransferase | Aminofructose 6-phosphate + alpha-D-Ribose 5-phosphate <-> Sedoheptulose7-phosphate + Iminoerythrose 4-phosphate | cytosol | 2.2.1.1 | NOEMGP_13215 | -
rxn15640_c0: D-Sedoheptulose-7-phosphate:thiamin diphosphate glycolaldehydetransferase | TPP + Sedoheptulose7-phosphate <-> 2-(1,2-Dihydroxyethyl)-TPP + alpha-D-Ribose 5-phosphate | cytosol | 2.2.1.1 | NOEMGP_13215 | -
rxn01100_c0: ATP:3-phospho-D-glycerate 1-phosphotransferase | ATP + 3-Phosphoglycerate <-> ADP + 1,3-Bisphospho-D-glycerate | cytosol | 2.7.2.3 | NOEMGP_21555 | -
rxn00782_c0: D-Glyceraldehyde-3-phosphate:NADP+ oxidoreductase(phosphorylating) | H+ + NADPH + 1,3-Bisphospho-D-glycerate -> Phosphate + NADP + Glyceraldehyde3-phosphate | cytosol | 1.2.1.13 | NOEMGP_21550 | -
rxn15494_c0: beta-D-Fructose 1,6-bisphosphate 1-phosphohydrolase | H2O + 1,6-di-O-phosphonato-beta-D-fructofuranose -> Phosphate + 6-O-phosphonato-beta-D-fructofuranose | cytosol | 3.1.3.11 | NOEMGP_01475 or NOEMGP_08360 | -
rxn33589_c0: Fructose-bisphosphatase | H2O + 1,6-di-O-phosphonato-beta-D-fructofuranose -> Phosphate + D-fructose-6-phosphate | cytosol | 3.1.3.11 | NOEMGP_01475 or NOEMGP_08360 | -
rxn33862_c0: Ribulose Phosphate 3 Epimerase | L-ribulose-5-phosphate <-> L-Xylulose 5-phosphate | cytosol | 5.1.3.1 | NOEMGP_01975 | -